hydrogen production VI in Hyphomicrobium nitrativorans
Subsystem of Hyphomicrobium-nitrativorans (paromita98/RECONSTRUCTION-OF-GENOME-SCALE-METABOLIC-MODEL), a genome-scale metabolic model of Hyphomicrobium nitrativorans. It holds 5 reactions and 2 genes.

reaction | equation | compartment | EC | gene rule | PMID
hydrogen:ferredoxin oxidoreductase | 2 H+ + 2 Reducedferredoxin -> 2 Oxidizedferredoxin + H2 | cytosol | 1.12.7.2 | NC_022997_1_2106093_2107280 and NC_022997_1_3331882_3330875 | -
ferredoxin hydrogenase (chemiosmosis) | 4 H+ [cytosol] + 2 Reducedferredoxin [cytosol] <-> 2 H+ [extracellular space] + 2 Oxidizedferredoxin [cytosol] + H2 [cytosol] | several | 1.12.7.2 | NC_022997_1_2106093_2107280 and NC_022997_1_3331882_3330875 | -
hydrogenase (ubiquinone-8: 2 protons) (periplasm) | 2 H+ [cytosol] + H2 [cytosol] + Ubiquinone-8 [cytosol] -> 2 H+ [extracellular space] + Ubiquinol-8 [cytosol] | several | 1.12.7.2 | NC_022997_1_2106093_2107280 and NC_022997_1_3331882_3330875 | -
Hydrogenase (menaquinone8: 2 protons) (periplasm) | 2 H+ [cytosol] + H2 [cytosol] + Menaquinone 8 [cytosol] -> 2 H+ [extracellular space] + Menaquinol 8 [cytosol] | several | 1.12.7.2 | NC_022997_1_2106093_2107280 and NC_022997_1_3331882_3330875 | -
Hydrogenase (Demethylmenaquinone-8: 2 protons) (periplasm) | 2 H+ [cytosol] + H2 [cytosol] + 2-Demethylmenaquinone 8 [cytosol] -> 2 H+ [extracellular space] + 2-Demethylmenaquinol 8 [cytosol] | several | 1.12.7.2 | NC_022997_1_2106093_2107280 and NC_022997_1_3331882_3330875 | -

Genes: NC_022997_1_2106093_2107280, NC_022997_1_3331882_3330875